Clostridium_beijerinckii_ATCC_35702_SA-1_SEED_model (marcelo-nd/bacarena_DF): Alanine, aspartate and glutamate metabolism
Organism: Clostridium beijerinckii ATCC 35702
14 reactions and 25 genes.
The model file names no subsystems; reactions are grouped by the subsystem or pathway that their identifiers have in BiGG, VMH, KEGG or MetaCyc, so a group may be only a fragment of its pathway.

1. N-Acetyl-L-aspartate amidohydrolase, EC 3.5.1.15
   H2O + N-Acetyl-L-aspartate <=> Acetate + L-Aspartate  (cytosol_0)
   Genes: fig|864803.3.peg.2167

2. L-Aspartic acid:oxygen oxidoreductase (deaminating), EC 1.4.3.16, 1.4.3.2
   H2O + O2 + L-Aspartate => NH3 + H2O2 + Oxaloacetate  (cytosol_0)
   Genes: fig|864803.3.peg.830

3. L-Aspartate:2-oxoglutarate aminotransferase, EC 2.6.1.1
   2-Oxoglutarate + L-Aspartate <=> L-Glutamate + Oxaloacetate  (cytosol_0)
   Genes: fig|864803.3.peg.2172 or fig|864803.3.peg.4438 or fig|864803.3.peg.3842 or fig|864803.3.peg.4243 or fig|864803.3.peg.4358 or fig|864803.3.peg.4219 or fig|864803.3.peg.4534 or fig|864803.3.peg.5037

4. 4-Aminobutanoate:2-oxoglutarate aminotransferase, EC 2.6.1.19
   2-Oxoglutarate + GABA <=> L-Glutamate + 4-Oxobutanoate  (cytosol_0)
   Genes: fig|864803.3.peg.4567

5. L-Glutamate:ammonia ligase (ADP-forming), EC 6.3.1.2
   ATP + NH3 + L-Glutamate => ADP + Phosphate + L-Glutamine + H+  (cytosol_0)
   Genes: fig|864803.3.peg.466 or fig|864803.3.peg.4419

6. L-aspartate:L-glutamine amido-ligase (AMP-forming), EC 6.3.5.4
   H2O + ATP + L-Aspartate + L-Glutamine => PPi + AMP + L-Glutamate + 2 H+ + L-Asparagine  (cytosol_0)
   Genes: fig|864803.3.peg.1076

7. L glutamate 1 carboxy lyase 4 aminobutanoate forming, EC 4.1.1.15
   L-Glutamate + H+ => CO2 + GABA  (cytosol_0)
   Genes: fig|864803.3.peg.4635

8. L-Glutamate:NADP+ oxidoreductase (transaminating), EC 1.4.1.13
   NADP + 2 L-Glutamate <=> NADPH + 2-Oxoglutarate + L-Glutamine + H+  (cytosol_0)
   Genes: fig|864803.3.peg.4417 and fig|864803.3.peg.4416

9. L-Glutamine amidohydrolase, EC 3.5.1.2, 3.5.1.38, 6.3.5.4
   H2O + L-Glutamine => NH3 + L-Glutamate  (cytosol_0)
   Genes: fig|864803.3.peg.1087

10. L-Asparagine amidohydrolase, EC 3.5.1.1, 3.5.1.38
   H2O + L-Asparagine => NH3 + L-Aspartate  (cytosol_0)
   Genes: fig|864803.3.peg.2511

11. L-Citrulline:L-aspartate ligase (AMP-forming), EC 6.3.4.5
   ATP + L-Aspartate + Citrulline <=> PPi + AMP + 2 H+ + L-Argininosuccinate  (cytosol_0)
   Genes: fig|864803.3.peg.4745

12. 2 Nomega L argininosuccinate arginine lyase fumarate forming, EC 4.3.2.1
   L-Argininosuccinate <=> L-Arginine + Fumarate  (cytosol_0)
   Genes: fig|864803.3.peg.4746

13. L-Aspartate ammonia-lyase, EC 3.5.1.38, 4.3.1.1
   L-Aspartate <=> NH3 + Fumarate  (cytosol_0)
   Genes: fig|864803.3.peg.3385 or fig|864803.3.peg.3410 or fig|864803.3.peg.2450

14. Carbon dioxide ammonia ligase ADP forming carbamate phosphorylating, EC 6.3.4.16, 6.3.4.16-
   H2O + 2 ATP + CO2 + NH3 <=> 2 ADP + Phosphate + 3 H+ + Carbamoylphosphate  (cytosol_0)
   Genes: fig|864803.3.peg.418